Biosynthesis of various alkaloids - Rhizobium etli CIAT 652
KEGG pathway rec00996
Organism: Rhizobium etli CIAT 652 (Prokaryotes > Bacteria > Alphaproteobacteria > Rhizobium)
Derived from the reference map by orthology, which does not show that the pathway is active here.
Class: Metabolism > Biosynthesis of other secondary metabolites

## Reactions
  Feruloyl-CoA => 4-Hydroxy-3-methoxyphenyl-beta-hydroxypropanoyl-CoA. Feruloyl-CoA + H2O <=> 4-Hydroxy-3-methoxyphenyl-beta-hydroxypropanoyl-CoA (R05772, EC 4.1.2.61). Catalysed by feruloyl-CoA hydratase/lyase: ech (RHECIAT_PC0000921).
  4-Hydroxy-3-methoxyphenyl-beta-hydroxypropanoyl-CoA <=> 4-Hydroxy-3-methoxy-benzaldehyde + Acetyl-CoA (R05773, EC 4.1.2.61). Catalysed by feruloyl-CoA hydratase/lyase: ech.
